One subsystem of Recon4_BRCA (SysBioChalmers/EnzymeConstrained_humanModels), a genome-scale metabolic model of Homo sapiens: 33 reactions and 42 genes.

1. HMR_1568, EC 1.2.1.4, 1.2.1.5
   acetaldehyde + H2O + NAD+ => acetate + H+ + NADH  (cytosol)
   Genes: ALDH3B1 or ALDH3A1 or ALDH3B2 or ALDH1A3

2. HMR_4087, EC 1.1.1.38, 1.1.1.39
   malate + NAD+ => CO2 + H+ + NADH + pyruvate  (mitochondria)
   Genes: ME2 or ME3

3. HMR_4143, EC 6.4.1.1
   ATP + H+ + HCO3- + pyruvate => ADP + OAA + Pi  (mitochondria)
   Genes: PC

4. HMR_4103, EC 4.1.1.32
   GTP + OAA => CO2 + GDP + PEP  (mitochondria)
   Genes: PCK2

5. HMR_4280, EC 1.1.1.27
   H+ + NADH + pyruvate <=> L-lactate + NAD+  (mitochondria)
   Genes: LDHA

6. HMR_4089, EC 1.1.1.38, 1.1.1.40
   malate + NADP+ => CO2 + H+ + NADPH + pyruvate  (cytosol)
   Genes: RWDD2A or ME1

7. HMR_8512, EC 1.1.2.4
   D-lactate + NAD+ <=> H+ + NADH + pyruvate  (cytosol)
   Genes: LDHD

8. HMR_4091, EC 1.1.1.38, 1.1.1.40
   malate + NADP+ => CO2 + H+ + NADPH + pyruvate  (mitochondria)
   Genes: ME2 or ME3

9. HMR_4093, EC 3.1.2.1
   acetyl-CoA + H2O => acetate + CoA  (cytosol)
   Genes: ACOT12

10. HMR_4095, EC 3.1.2.1
   acetyl-CoA + H2O => acetate + CoA  (mitochondria)
   Genes: ACOT12

11. HMR_4101, EC 4.1.1.32
   GTP + OAA => CO2 + GDP + PEP  (cytosol)
   Genes: PCK1

12. HMR_4193, EC 2.7.1.40
   CDP + PEP => CTP + pyruvate  (cytosol)
   Genes: PKM or PKLR

13. HMR_8498
   acetone + H+ + NADPH + O2 => H2O + hydroxyacetone + NADP+  (cytosol)
   Genes: CYP2E1

14. HMR_8499
   H+ + hydroxyacetone + NADPH + O2 => 2 H2O + methylglyoxal + NADP+  (cytosol)
   Genes: CYP2E1

15. HMR_3853, EC 4.4.1.5
   GSH + methylglyoxal => (R)-S-lactoylglutathione  (cytosol)
   Genes: GLO1 or GLOD4

16. HMR_3857, EC 3.1.2.6
   (R)-S-lactoylglutathione + H2O => D-lactate + GSH  (cytosol)
   Genes: HAGH or HAGHL

17. (R)-Lactate:Ferricytochrome-C 2-Oxidoreductase, EC 1.1.2.4
   D-lactate [cytosol] + 2 ferricytochrome C [mitochondria] => 2 ferrocytochrome C [mitochondria] + 2 H+ [cytosol] + pyruvate [cytosol]
   Genes: LDHD or CYB5D1

18. HMR_8502, EC 1.1.1.1
   (R)-S-lactoylglutathione + H+ + NADH <=> D-lactaldehyde + GSH + NAD+  (cytosol)
   Genes: ADHFE1 or ADH6 or ADH1A or ADH7 or ADH1B or ADH5 or ADH4 or ADH1C

19. HMR_8504, EC 1.2.1.3
   D-lactaldehyde + H2O + NAD+ => D-lactate + H+ + NADH  (cytosol)
   Genes: ALDH3A2 or ALDH2 or ALDH1B1 or ALDH9A1 or ALDH7A1

20. HMR_8509, EC 1.1.1.21, 1.1.1.2
   D-lactaldehyde + H+ + NADPH => NADP+ + propane-1,2-diol  (cytosol)
   Genes: AKR7A2 or AKR1B1 or AKR1A1

21. HMR_8507
   NAD+ + propane-1,2-diol => D-lactaldehyde + H+ + NADH  (cytosol)
   Genes: ADHFE1 or ADH6 or PTGR3 or ADH1A or ADH7 or ADH1B or ADH5 or ADH4 or ADH1C

22. Alcohol Dehydrogenase (D-Lactaldehyde), EC 1.1.1.78
   D-lactaldehyde + NAD+ => H+ + methylglyoxal + NADH  (cytosol)
   Genes: ADHFE1 or ADH6 or PTGR3 or ADH1A or ADH7 or ADH1B or ADH5 or ADH4 or ADH1C
   Evidence: PMID 15987839, 2296157

23. HMR_3854, EC 1.1.1.21
   H+ + methylglyoxal + NADH => lactaldehyde + NAD+  (cytosol)
   Genes: AKR1B1 or AKR1B10

24. Propane-1, 2-Diol:NAD+ 1-Oxidoreductase, EC 1.1.1.21
   H+ + lactaldehyde + NADPH => NADP+ + propane-1,2-diol  (cytosol)
   Genes: AKR1B1 or AKR1B10

25. HMR_8508
   NAD+ + propane-1,2-diol => H+ + lactaldehyde + NADH  (cytosol)
   Genes: ADHFE1 or ADH6 or PTGR3 or ADH1A or ADH7 or ADH1B or ADH5 or ADH4 or ADH1C

26. HMR_8503, EC 1.2.1.4, 1.2.1.5
   H2O + lactaldehyde + NAD+ => H+ + L-lactate + NADH  (cytosol)
   Genes: ALDH3B1 or ALDH3A2 or ALDH3A1 or ALDH3B2 or ALDH9A1 or ALDH7A1 or ALDH1A3

27. HMR_8514, EC 1.1.2.4
   2 ferricytochrome C [mitochondria] + L-lactate [cytosol] => 2 ferrocytochrome C [mitochondria] + 2 H+ [cytosol] + pyruvate [cytosol]
   Genes: LDHD or CYB5D1

28. HMR_8497, EC 1.1.1.21, 1.1.1.2
   H+ + methylglyoxal + NADPH => hydroxyacetone + NADP+  (cytosol)
   Genes: AKR7A2 or AKR1B1 or AKR1A1

29. HMR_8500, EC 1.1.1.21, 1.1.1.2
   H+ + hydroxyacetone + NADPH => NADP+ + propane-1,2-diol  (cytosol)
   Genes: AKR7A2 or AKR1B1 or AKR1A1

30. HMR_8501, EC 1.1.1.79, 1.1.1.81
   H+ + methylglyoxal + NADPH => D-lactaldehyde + NADP+  (cytosol)
   Genes: GRHPR

31. HMR_8506, EC 1.2.1.3
   H2O + lactaldehyde + NAD+ => H+ + L-lactate + NADH  (mitochondria)
   Genes: ALDH3A2 or ALDH2 or ALDH1B1 or ALDH9A1 or ALDH7A1

32. HMR_8511, EC 3.1.2.6
   (R)-S-lactoylglutathione + H2O => D-lactate + GSH  (mitochondria)
   Genes: HAGH or HAGHL

33. HMR_8516
   DHAP => methylglyoxal + Pi  (cytosol)
   Genes: AUH

Subsystem: Pyruvate metabolism